One subsystem of AGORA2 Proteus mirabilis ATCC 29906, a genome-scale metabolic model of Proteus mirabilis ATCC 29906, version 2.01: 8 reactions and 12 genes.
Reactions are grouped by the subsystem they have in other AGORA2 strains.

reaction | equation | compartment | EC | gene rule | PMID
Alanyl Aminopeptidase (Cys-Gly) | L-cysteinylglycine + H2O => L-cysteine + Glycine | cytoplasm | 3.4.11.1, 3.4.11.2, 3.4.11.23, 3.4.13.-, 3.4.13.18 | g.2021.peg.1207 or g.2021.peg.312 or g.2021.peg.1225 or g.2021.peg.707 or g.2021.peg.635 or g.2021.peg.3337 or g.2021.peg.3007 or g.2021.peg.3337 | -
Gamma-Glutamylcysteine Synthetase | ATP + L-cysteine + L-glutamate => ADP + gamma-L-Glutamyl-L-cysteine + H+ + phosphate | cytoplasm | 6.3.2.2 | g.2021.peg.422 | -
Glutathione Synthetase | ATP + gamma-L-Glutamyl-L-cysteine + Glycine => ADP + Reduced glutathione + H+ + phosphate | cytoplasm | 6.3.2.3 | g.2021.peg.487 | -
glutathione disulfide reductase | 2 Reduced glutathione + NADP+ <=> Oxidized glutathione + H+ + NADPH | cytoplasm | 1.8.1.7 | g.2021.peg.2719 | -
5-Oxoproline Amidohydrolase (ATP-Hydrolysing) (Ir) | 5-oxoprolinate + ATP + 2 H2O => ADP + L-glutamate + H+ + phosphate | cytoplasm | 3.5.2.9 | g.2021.peg.3360 | -
(5-Glutamyl)-peptide:amino-acid 5-glutamyltransferase | L-3-Cyanoalanine + L-glutamate + H+ <=> gamma-Glutamyl-beta-cyanoalanine + H2O | cytoplasm | 2.3.2.2 | g.2021.peg.1507 | -
(5-Glutamyl)-peptide:amino-acid 5-glutamyltransferase | L-3-Cyanoalanine + L-glutamate + 2 H+ => gamma-Glutamyl-3-aminopropiononitrile + CO2 + H2O | cytoplasm | 2.3.2.2 | g.2021.peg.1507 | -
Gamma-glutamyltransferase | L-cysteinylglycine + L-glutamate => Reduced glutathione + H2O | cytoplasm | 2.3.2.2 | g.2021.peg.1507 | -

Genes: g.2021.peg.1507, g.2021.peg.1207, g.2021.peg.312, g.2021.peg.1225, g.2021.peg.707, g.2021.peg.635, g.2021.peg.3337, g.2021.peg.3007, g.2021.peg.422, g.2021.peg.2719, g.2021.peg.487, g.2021.peg.3360

Subsystem: Glutathione metabolism